# Biotin metabolism - Curtobacterium sp. YC1
KEGG pathway cuy00780
Organism: Curtobacterium sp. YC1 (Prokaryotes > Bacteria > Actinomycetota > Curtobacterium)
Derived from the reference map by orthology, which does not show that the pathway is active here.
Only part of this genome's gene assignments is listed here.
Class: Metabolism > Metabolism of cofactors and vitamins

Reactions
  3-Ketoglutaryl-[acp] methyl ester => 3-Hydroxyglutaryl-[acp] methyl ester. 3-Ketoglutaryl-[acp] methyl ester + NADPH + H+ <=> 3-Hydroxyglutaryl-[acp] methyl ester + NADP+ (R10116, EC 1.1.1.100). Catalysed by 3-oxoacyl-[acyl-carrier protein] reductase: fabG (I8920_08240).
  3-Ketopimeloyl-[acp] methyl ester => 3-Hydroxypimeloyl-[acp] methyl ester. 3-Ketopimeloyl-[acp] methyl ester + NADPH + H+ <=> 3-Hydroxypimeloyl-[acp] methyl ester + NADP+ (R10120, EC 1.1.1.100). Catalysed by 3-oxoacyl-[acyl-carrier protein] reductase: fabG.
